De Novo Triacylglycerol Biosynthesis TG(20:3(8Z,11Z,14Z)/22:1(13Z)/18:3(9Z,12Z,15Z)) (PW162373)

Organism: Bos taurus
Category: Metabolic
Propagated by homology from PW036077

Summary:
A triglyceride (TG, triacylglycerol, TAG, or triacylglyceride) is an ester derived from glycerol and three fatty acids. Triglycerides are the main constituents of body fat in humans and other animals, as well as vegetable fat. They are also present in the blood to enable the bidirectional transference of adipose fat and blood glucose from the liver, and are a major component of human skin oils. (Wikipedia) De novo biosynthesis of triglycerides is also known as the phosphatidic acid pathway, and it is mainly associated with the liver and adipose tissue. All membrane-localized enzymes are coloured dark green in the image. First, dihydroxyacetone phosphate (or glycerone phosphate) from glycolysis is used by the cytosolic enzyme glycerol-3-phosphate dehydrogenase [NAD(+)] to synthesize sn-glycerol 3-phosphate. Second, the mitochondrial outer membrane enzyme glycerol-3-phosphate acyltransferase esterifies an acyl-group to the sn-1 position of sn-glycerol 3-phosphate to form 1-acyl-sn-glycerol 3-phosphate (lysophosphatidic acid or LPA). The next three steps are localized to the endoplasmic reticulum membrane. The enzyme 1-acyl-sn-glycerol-3-phosphate acyltransferase converts LPA into phosphatidic acid (1,2-diacyl-sn-glycerol 3-phosphate) by esterifying an acyl-group to the sn-2 position of the glycerol backbone. Next, magnesium-dependent phosphatidate phosphatase catalyzes the conversion of phosphatidic acid into diacylglycerol. Last, the enzyme diacylglycerol O-acyltransferase synthesizes triacylglycerol from diacylglycerol and a fatty acyl-CoA.

Reactions among these elements:
1. Dihydroxyacetone phosphate + NADH => Glycerol 3-phosphate + NAD; enzyme: Glycerol-3-phosphate dehydrogenase [NAD(+)], cytoplasmic (GPD1)
2. Dihomo-γ-Linolenoyl-CoA + Glycerol 3-phosphate => Coenzyme A + LysoPA(20:3(8Z,11Z,14Z)/0:0); enzyme: Glycerol-3-phosphate acyltransferase (GNPAT)
3. LysoPA(20:3(8Z,11Z,14Z)/0:0) + Erucoyl-CoA => Coenzyme A + PA(20:3(8Z,11Z,14Z)/22:1(13Z)); enzyme: 1-Acyl-sn-glycerol-3-phosphate acyltransferase (AGPAT1)
4. PA(20:3(8Z,11Z,14Z)/22:1(13Z)) + Water => DG(20:3(8Z,11Z,14Z)/22:1(13Z)/0:0) + Phosphate; enzyme: Phosphatidate phosphatase
5. DG(20:3(8Z,11Z,14Z)/22:1(13Z)/0:0) + α-Linolenoyl-CoA => TG(20:3(8Z,11Z,14Z)/22:1(13Z)/18:3(9Z,12Z,15Z)) + Coenzyme A; enzyme: Diacylglycerol O-acyltransferase

Proteins:
Glycerol-3-phosphate dehydrogenase [NAD(+)], cytoplasmic (GPD1, Q5EA88)

Metabolites:
Coenzyme A; DG(20:3(8Z,11Z,14Z)/22:1(13Z)/0:0); Dihomo-γ-Linolenoyl-CoA; Dihydroxyacetone phosphate; Erucoyl-CoA; Glycerol 3-phosphate; Hydrogen Ion; LysoPA(20:3(8Z,11Z,14Z)/0:0); NAD; NADH; PA(20:3(8Z,11Z,14Z)/22:1(13Z)); Phosphate; TG(20:3(8Z,11Z,14Z)/22:1(13Z)/18:3(9Z,12Z,15Z)); Water; α-Linolenoyl-CoA